Pentose and glucuronate interconversions in Staphylococcus aureus M0060
Subsystem of AGORA2 Staphylococcus aureus M0060, a genome-scale metabolic model of Staphylococcus aureus M0060, version 2.01. It holds 3 reactions and 3 genes.

- L-arabinitol + NADP+ ⇌ L-arabinose + H+ + NADPH in the cytosol. L-arabinitol:NADP oxidoreductase (EC 1.1.1.21), encoded by UEY_RS10315 or UEY_RS16660.
- L-Ribulose 5-phosphate ⇌ L-Xylulose 5-phosphate in the cytosol. L-ribulose-5-phosphate 3-epimerase (EC 5.1.3.22, 5.-.-.-), encoded by 1157008.3.1748_38.peg.
- H2O + 2 NAD+ + UDPglucose ⇌ 3 H+ + 2 NADH + UDP-D-glucuronate in the cytosol. UDPglucoseNAD+ oxidoreductase (EC 1.1.1.22), no gene assigned.

Genes: UEY_RS10315, UEY_RS16660, 1157008.3.1748_38.peg